Reactions with no subsystem in an organism or community that the file does not name
Subsystem of MEint3163Balanced (celawson87/reverseEcology), a genome-scale metabolic model of an organism or community that the file does not name. It holds 9 reactions and 9 genes.

1. UDP-N-acetylmuramoyl-L-alanyl-D-glutamyl-meso-2,6- (rxn03164), EC 6.3.2.10, 6.3.2.15
   ATP + UDP-N-acetylmuramoyl-L-alanyl-D-gamma-glutamyl-meso-2-6-diaminopimelate + Ala-Ala -> H+ + Phosphate + ADP + UDP-N-acetylmuramoyl-L-alanyl-D-glutamyl-6-carboxy-L-lysyl-D-alanyl- D-alanine  (cytoplasm)
   Genes: kb|g.236116.CDS.1440

2. Spermidine-ABC transport (rxn05175), EC 3.6.3.31
   H2O [cytoplasm] + ATP [cytoplasm] + Spermidine [extracellular] -> H+ [cytoplasm] + Phosphate [cytoplasm] + ADP [cytoplasm] + Spermidine [cytoplasm]
   Genes: unknown gene and kb|g.236116.CDS.1434 and kb|g.236116.CDS.1432 and unknown genes and kb|g.236116.CDS.1809 and kb|g.236116.CDS.1431

3. D-Mannose-6-phosphate ketol-isomerase (rxn00559), EC 5.3.1.8
   D-mannose-6-phosphate <-> D-fructose-6-phosphate  (cytoplasm)
   Genes: kb|g.236116.CDS.133

4. Acetyl-CoA:carbon-dioxide ligase (ADP-forming) (rxn00533), EC 6.4.1.2
   ATP + Acetyl-CoA + H2CO3 <-> H+ + Phosphate + ADP + Malonyl-CoA  (cytoplasm)
   Genes: kb|g.236116.CDS.1807

5. cadmium transport out via ABC system (rxn05516), EC 3.6.3.3, 3.6.3.46, 3.A.3.-.-
   H2O [cytoplasm] + ATP [cytoplasm] + Cd2+ [cytoplasm] -> H+ [cytoplasm] + Phosphate [cytoplasm] + ADP [cytoplasm] + Cd2+ [extracellular]
   Genes: kb|g.236116.CDS.982

6. Mercury (Hg+2) ABC transporter (rxn10343)
   H2O [cytoplasm] + ATP [cytoplasm] + Hg2+ [cytoplasm] -> H+ [cytoplasm] + Phosphate [cytoplasm] + ADP [cytoplasm] + Hg2+ [extracellular]
   Genes: kb|g.236116.CDS.982

7. Lead (Pb+2) ABC transporter (rxn10344)
   H2O [cytoplasm] + ATP [cytoplasm] + Pb [cytoplasm] -> H+ [cytoplasm] + Phosphate [cytoplasm] + ADP [cytoplasm] + Pb [extracellular]
   Genes: kb|g.236116.CDS.982

8. (S)-2-Hydroxy-acid:oxygen 2-oxidoreductase (rxn00333), EC 1.1.3.15
   O2 + Glycolate -> Glyoxalate + H2O2  (cytoplasm)
   Genes: unknown gene and kb|g.236116.CDS.1805

9. Putrescine-ABC transport (rxn05163), EC 3.6.3.31
   H2O [cytoplasm] + ATP [cytoplasm] + Putrescine [extracellular] -> H+ [cytoplasm] + Phosphate [cytoplasm] + ADP [cytoplasm] + Putrescine [cytoplasm]
   Genes: unknown gene and kb|g.236116.CDS.1434 and kb|g.236116.CDS.1432 and unknown genes and kb|g.236116.CDS.1809 and kb|g.236116.CDS.1431